Urea cycle in Enterococcus faecalis ERV41
Subsystem of AGORA2 Enterococcus faecalis ERV41, a genome-scale metabolic model of Enterococcus faecalis ERV41, version 2.01. It holds 5 reactions and 5 genes.

1. L-Glutamate 5-Semialdehyde Dehydratase (Spontaneous) (G5SADs)
   L-Glutamate 5-semialdehyde => 1-Pyrroline-5-carboxylate + Water + proton  (cytosol)

2. Glycine Amidinotransferase, Cytosolic (GLYAMDTRc), EC 2.1.4.1
   L-arginine + Glycine <=> guanidinoacetic acid + Ornithine  (cytosol)
   Genes: HMPREF1334_RS15200

3. ornithine carbamoyltransferase (OCBT), EC 2.1.3.3
   Carbamoyl phosphate + Ornithine <=> L-citrulline + proton + hydrogenphosphate  (cytosol)
   Genes: 1134791.3.2794_21.peg or 1134791.3.3052_21.peg

4. Ornithine Decarboxylase (ORNDC), EC 4.1.1.17
   proton + Ornithine => Carbon dioxide + Putrescine  (cytosol)
   Genes: WP_002382299.1 or HMPREF1334_RS10475

5. Spermidine Synthase (SPMS), EC 2.5.1.16
   S-Adenosylmethioninamine + Putrescine => 5-Methylthioadenosine + proton + Spermidine  (cytosol)

Genes: HMPREF1334_RS15200, 1134791.3.2794_21.peg, 1134791.3.3052_21.peg, WP_002382299.1, HMPREF1334_RS10475